# Alanine, aspartate and glutamate metabolism - Brachyspira pilosicoli 95/1000
KEGG pathway bpo00250
Organism: Brachyspira pilosicoli 95/1000 (Prokaryotes > Bacteria > Spirochaetota > Brachyspira)
The steps and any description are KEGG's general ones. This genome's genes are matched to them by orthology.
Class: Metabolism > Amino acid metabolism

Reactions
* L-Glutamate <=> Ammonia + 2-Oxoglutarate. L-Glutamate + NADP+ + H2O <=> 2-Oxoglutarate + Ammonia + NADPH + H+ (R00248, EC 1.4.1.13, 1.4.1.4). Catalysed by glutamate dehydrogenase (NADP+): gdh (BP951000_1312); glutamate synthase (NADPH) small chain: BP951000_0445.
* L-Glutamine + 2-Oxoglutarate => L-Glutamate. 2 L-Glutamate + NADP+ <=> L-Glutamine + 2-Oxoglutarate + NADPH + H+ (R00114, EC 1.4.1.13). Catalysed by glutamate synthase (NADPH) small chain: BP951000_0445.
* L-Glutamate => L-Glutamine. ATP + L-Glutamate + Ammonia <=> ADP + Orthophosphate + L-Glutamine (R00253, EC 6.3.1.2). Catalysed by glutamine synthetase: glnS (BP951000_0088).
* L-Glutamine => Ammonia + L-Glutamate. L-Glutamine + H2O <=> L-Glutamate + Ammonia (R00256, EC 6.3.5.5). Catalysed by carbamoyl-phosphate synthase large subunit: carB (BP951000_0260); carbamoyl-phosphate synthase small subunit: carA (BP951000_0259).
* L-Glutamine => Carbamoyl phosphate. 2 ATP + L-Glutamine + HCO3- + H2O <=> 2 ADP + Orthophosphate + L-Glutamate + Carbamoyl phosphate (R00575, EC 6.3.5.5). Catalysed by carbamoyl-phosphate synthase large subunit: carB; carbamoyl-phosphate synthase small subunit: carA.
* L-Glutamine => D-Glucosamine 6-phosphate. L-Glutamine + D-Fructose 6-phosphate <=> L-Glutamate + D-Glucosamine 6-phosphate (R00768, EC 2.6.1.16). Catalysed by glutamine---fructose-6-phosphate transaminase (isomerizing): glmS (BP951000_0242).
* L-Glutamine => 5-Phosphoribosylamine. 5-Phosphoribosylamine + Diphosphate + L-Glutamate <=> L-Glutamine + 5-Phospho-alpha-D-ribose 1-diphosphate + H2O (R01072, EC 2.4.2.14). Catalysed by amidophosphoribosyltransferase: purF (BP951000_1289).
* Pyruvate => L-Alanine. L-Alanine + NAD+ + H2O <=> Pyruvate + Ammonia + NADH + H+ (R00396, EC 1.4.1.1). Catalysed by alanine dehydrogenase: ald (BP951000_0036).
* L-Aspartate <=> Oxaloacetate. L-Aspartate + 2-Oxoglutarate <=> Oxaloacetate + L-Glutamate (R00355, EC 2.6.1.1). Catalysed by aspartate aminotransferase: aspC (BP951000_0265).
* L-Aspartate => N6-(1,2-Dicarboxyethyl)-AMP. GTP + IMP + L-Aspartate <=> GDP + Orthophosphate + N6-(1,2-Dicarboxyethyl)-AMP (R01135, EC 6.3.4.4). Catalysed by adenylosuccinate synthase: purA (BP951000_0970).
* N6-(1,2-Dicarboxyethyl)-AMP => Fumarate. N6-(1,2-Dicarboxyethyl)-AMP <=> Fumarate + AMP (R01083, EC 4.3.2.2). Catalysed by adenylosuccinate lyase: purB (BP951000_1319).
* L-Aspartate => N-Carbamoyl-L-aspartate. Carbamoyl phosphate + L-Aspartate <=> Orthophosphate + N-Carbamoyl-L-aspartate (R01397, EC 2.1.3.2). Catalysed by aspartate carbamoyltransferase catalytic subunit: pyrB (BP951000_0110).
